One subsystem of Path2Models BMID000000142754, a genome-scale metabolic model of Mycobacterium sp. MOTT36Y: 29 reactions and 28 genes.
The model assigns no subsystems; reactions are grouped by the KEGG pathway of their KEGG reaction, so a group may be only a fragment of its pathway. Arrows are two-way because the pipeline did not curate directions.

reaction | equation | compartment | EC | gene rule | PMID
GDP-L-fucose:NADP+ 4-oxidoreductase (3,5-epimerizing) | H(+) + GDP-4-dehydro-6-deoxy-alpha-D-mannose(2-) + NADPH <=> GDP-beta-L-fucose(2-) + NADP(+) | intracellular | 1.1.1.271 | W7S_15345 | -
UDP-N-acetylmuramate:NADP+ oxidoreductase | H(+) + UDP-N-acetyl-3-O-(1-carboxylatovinyl)-alpha-D-glucosamine + NADPH <=> NADP(+) + UDP-N-acetyl-alpha-D-muramate | intracellular | 1.1.1.158 | W7S_22925 | -
UDP-N-acetylmuramate:NADP+ oxidoreductase | H(+) + NADH(2-) + UDP-N-acetyl-3-O-(1-carboxylatovinyl)-alpha-D-glucosamine <=> UDP-N-acetyl-alpha-D-muramate + NAD(+) | intracellular | 1.1.1.158 | W7S_22925 | -
UDP-glucose:NAD+ 6-oxidoreductase | H2O + UDP-D-glucose(2-) + 2 NAD(+) <=> 3 H(+) + 2 NADH(2-) + UDP-alpha-D-glucuronate(3-) | intracellular | 1.1.1.22 | W7S_23735 | -
GDP-mannose 4,6-hydro-lyase (GDP-4-dehydro-6-deoxy-D-mannose-forming) | H2O + GDP-4-dehydro-6-deoxy-alpha-D-mannose(2-) <=> GDP-alpha-D-mannose | intracellular | 4.2.1.47 | W7S_15350 | -
GTP:alpha-D-mannose-1-phosphate guanylyltransferase | H(+) + GTP + alpha-D-mannose 1-phosphate(2-) <=> diphosphate(3-) + GDP-alpha-D-mannose | intracellular | 2.7.7.13 | W7S_20405 | -
GDP:D-mannose-1-phosphate guanylyltransferase | H(+) + GDP-alpha-D-mannose + phosphate <=> H(+) + GDP(2-) + alpha-D-mannose 1-phosphate(2-) | intracellular | 2.7.7.22 | W7S_20405 | -
D-mannose 6-phosphate 1,6-phosphomutase | alpha-D-mannose 1-phosphate(2-) <=> D-mannopyranose 6-phosphate(2-) | intracellular | 5.4.2.8 | W7S_20365 or W7S_20715 | -
D-mannose-6-phosphate aldose-ketose-isomerase | beta-D-fructofuranose 6-phosphate(2-) <=> D-mannopyranose 6-phosphate(2-) | intracellular | 5.3.1.8 | W7S_20355 | -
UTP:alpha-D-glucose-1-phosphate uridylyltransferase | H(+) + diphosphate(3-) + UDP-D-glucose(2-) <=> H(+) + UTP (3-) + alpha-D-glucose 1-phosphate(2-) | intracellular | 2.7.7.9 | W7S_04805 | -
alpha-D-Glucose 1-phosphate 1,6-phosphomutase | alpha-D-glucose 6-phosphate(2-) <=> alpha-D-glucose 1-phosphate(2-) | intracellular | 5.4.2.10, 5.4.2.2, 5.4.2.5, 5.4.2.6, 5.4.2.8 | W7S_19050 | -
UDP-glucose:alpha-D-galactose-1-phosphate uridylyltransferase | alpha-D-galactose 1-phosphate(2-) + UDP-D-glucose(2-) <=> alpha-D-glucose 1-phosphate(2-) + UDP-alpha-D-galactose | intracellular | 2.7.7.12 | W7S_22395 | -
ATP:alpha-D-glucose-1-phosphate adenylyltransferase | H(+) + ATP + alpha-D-glucose 1-phosphate(2-) <=> diphosphate(3-) + ADP-D-glucose | intracellular | 2.7.7.27 | W7S_06170 | -
UTP:N-acetyl-alpha-D-glucosamine-1-phosphate uridylyltransferase | H(+) + diphosphate(3-) + UDP-N-acetyl-alpha-D-glucosamine(2-) <=> H(+) + UTP (3-) + N-acetyl-alpha-D-glucosamine 1-phosphate(2-) | intracellular | 2.7.7.23 | W7S_05195 | -
Acetyl-CoA:D-glucosamine-1-phosphate N-acetyltransferase | H(+) + CoA + N-acetyl-alpha-D-glucosamine 1-phosphate(2-) <=> acetyl-CoA(4-) + alpha-D-glucosamine 1-phosphate(1-) | intracellular | 2.3.1.157 | W7S_05195 | -
acetyl-CoA:D-glucosamine-6-phosphate N-acetyltransferase | H(+) + CoA + N-acetyl-D-glucosamine 6-phosphate <=> acetyl-CoA(4-) + 2-ammonio-2-deoxy-D-glucopyranose 6-phosphate(1-) | intracellular | 2.3.1.4 | W7S_20830 | -
L-glutamine:D-fructose-6-phosphate isomerase (deaminating) | L-glutamine zwitterion + beta-D-fructofuranose 6-phosphate(2-) <=> 2-ammonio-2-deoxy-D-glucopyranose 6-phosphate(1-) + L-glutamate | intracellular | 2.6.1.16 | W7S_21305 or W7S_05855 | -
N-Acetyl-D-glucosamine-6-phosphate amidohydrolase | H2O + N-acetyl-D-glucosamine 6-phosphate <=> acetate + 2-ammonio-2-deoxy-D-glucopyranose 6-phosphate(1-) | intracellular | 3.5.1.25 | W7S_20830 | -
D-Glucosamine 1-phosphate 1,6-phosphomutase | alpha-D-glucosamine 1-phosphate(1-) <=> 2-ammonio-2-deoxy-D-glucopyranose 6-phosphate(1-) | intracellular | 5.4.2.10, 5.4.2.2 | W7S_21340 | -
D-glucosamine-6-phosphate aminohydrolase (ketol isomerizing) | H2O + 2-ammonio-2-deoxy-D-glucopyranose 6-phosphate(1-) <=> NH4(+) + beta-D-fructofuranose 6-phosphate(2-) | intracellular | 3.5.99.6 | W7S_05855 or W7S_21305 | -
alpha-D-Glucose 6-phosphate ketol-isomerase | beta-D-fructofuranose 6-phosphate(2-) <=> alpha-D-glucose 6-phosphate(2-) | intracellular | 5.3.1.9 | W7S_04640 | -
ATP:alpha-D-glucose 6-phosphotransferase | H(+) + alpha-D-glucose 6-phosphate(2-) + ADP <=> ATP + alpha-D-glucose | intracellular | 2.7.1.1, 2.7.1.2 | W7S_22185 or W7S_17130 | -
Polyphosphate:D-glucose 6-phosphotransferase | an oligophosphate + alpha-D-glucose <=> an oligophosphate + alpha-D-glucose 6-phosphate(2-) | intracellular | 2.7.1.63 | W7S_17130 or W7S_22185 | -
ATP:D-fructose 6-phosphotransferase | H(+) + ADP + beta-D-fructofuranose 6-phosphate(2-) <=> beta-D-fructofuranose + ATP | intracellular | 2.7.1.1, 2.7.1.4 | W7S_04580 | -
UTP:alpha-D-galactose-1-phosphate uridylyltransferase | H(+) + diphosphate(3-) + UDP-alpha-D-galactose <=> H(+) + UTP (3-) + alpha-D-galactose 1-phosphate(2-) | intracellular | 2.7.7.10 | W7S_22395 | -
ATP:D-galactose 1-phosphotransferase | H(+) + alpha-D-galactose 1-phosphate(2-) + ADP <=> ATP + D-galactopyranose | intracellular | 2.7.1.6 | W7S_22390 | -
UDP-glucose 4-epimerase | UDP-D-glucose(2-) <=> UDP-alpha-D-galactose | intracellular | 5.1.3.2 | W7S_02120 or W7S_15435 or W7S_22630 or W7S_22845 | -
Phosphoenolpyruvate:UDP-N-acetyl-D-glucosamine 1-carboxyvinyl-transferase | UDP-N-acetyl-alpha-D-glucosamine(2-) + phosphoenolpyruvate <=> UDP-N-acetyl-3-O-(1-carboxylatovinyl)-alpha-D-glucosamine + phosphate | intracellular | 2.5.1.7 | W7S_06660 | -
chitobiose N-acetylglucosaminohydrolase | N,N'-diacetylchitobiose + H2O <=> 2 N-acetyl-D-glucosamine | intracellular | 3.2.1.52 | W7S_24200 | -

Genes: W7S_04640, W7S_19050, W7S_22185, W7S_17130, W7S_04805, W7S_23735, W7S_04580, W7S_20355, W7S_20365, W7S_20715, W7S_15345, W7S_15350, W7S_20405, W7S_02120, W7S_15435, W7S_22630, W7S_22845, W7S_22395, W7S_22390, W7S_21305, W7S_05855, W7S_06170, W7S_05195, W7S_20830, W7S_21340, W7S_06660, W7S_22925, W7S_24200

Subsystem: Amino sugar and nucleotide sugar metabolism